Starch and sucrose metabolism in Marvinbryantia formatexigens
Subsystem of Marvinbryantia formatexigens I-52, DSM 14469 (opencobra/cobratoolbox), a genome-scale metabolic model of Marvinbryantia formatexigens. It holds 25 reactions and 29 genes.

- glycogen, structure 2 (glycogenin-1,6-{7[1,4-Glc], 4[1,4-Glc]}) + 8 H2O => 8 D-glucose + glycogen, structure 4 (glycogenin-1,6-{2[1,4-Glc], [1,4-Glc]}) in the extracellular space. Alpha-Amylase, Extracellular (Glygn2 -> Glygn4), no gene assigned.
- glycogen, structure 4 (glycogenin-1,6-{2[1,4-Glc], [1,4-Glc]}) + H2O => D-glucose + glycogen, structure 5 (glycogenin-2[1,4-Glc]) in the extracellular space. Oligo-1, 6-Glucosidase (Glygn4 -> Glygn5), Extracellular, no gene assigned.
- glycogen, structure 5 (glycogenin-2[1,4-Glc]) + H2O => Tyr-194 of apo-glycogenin protein (primer for glycogen synthesis) + Maltose in the extracellular space. Glucoamylase, Extracellular (Glygn5 -> Malt), no gene assigned.
- Amylopectin, 900 repeat units + 299 H2O => 300 maltotriose in the extracellular space. Amylopectin hydrolysis, no gene assigned.
- cellobiose + H2O => 2 D-glucose in the cytosol. 1,4-beta-D-Glucan glucohydrolase (EC 3.2.1.21, 3.2.1.74), encoded by (478749.5.peg.1544 and 478749.5.peg.1545 and 478749.5.peg.4167) or (478749.5.peg.1690 and 478749.5.peg.170) or (478749.5.peg.1825 and 478749.5.peg.1827) or 478749.5.peg.1966 or 478749.5.peg.2511 or 478749.5.peg.272 or 478749.5.peg.2756 or 478749.5.peg.2853 or 478749.5.peg.299 or (478749.5.peg.3384 and 478749.5.peg.3385) or (478749.5.peg.3443 and 478749.5.peg.3530 and 478749.5.peg.4259) or (478749.5.peg.3877 and 478749.5.peg.3958).
- H2O + alpha-Methyl-D-glucoside <=> D-glucose + methanol in the cytosol. beta-glucosidase (methyl-alpha-D-glucoside), encoded by (478749.5.peg.1544 and 478749.5.peg.1545 and 478749.5.peg.4167) or (478749.5.peg.1690 and 478749.5.peg.170) or (478749.5.peg.1825 and 478749.5.peg.1827) or 478749.5.peg.1966 or 478749.5.peg.2511 or 478749.5.peg.272 or 478749.5.peg.2756 or 478749.5.peg.2853 or 478749.5.peg.299 or (478749.5.peg.3384 and 478749.5.peg.3385) or (478749.5.peg.3443 and 478749.5.peg.3530 and 478749.5.peg.4259) or (478749.5.peg.3877 and 478749.5.peg.3958).
- H2O + beta-Methylglucoside <=> D-glucose + methanol in the cytosol. beta-glucosidase, encoded by (478749.5.peg.1544 and 478749.5.peg.1545 and 478749.5.peg.4167) or (478749.5.peg.1690 and 478749.5.peg.170) or (478749.5.peg.1825 and 478749.5.peg.1827) or 478749.5.peg.1966 or 478749.5.peg.2511 or 478749.5.peg.272 or 478749.5.peg.2756 or 478749.5.peg.2853 or 478749.5.peg.299 or (478749.5.peg.3384 and 478749.5.peg.3385) or (478749.5.peg.3443 and 478749.5.peg.3530 and 478749.5.peg.4259) or (478749.5.peg.3877 and 478749.5.peg.3958).
- cellobiose + H2O <=> 2 beta D-glucose in the cytosol. 1,4-beta-D-Glucan glucohydrolase, reversible, encoded by (478749.5.peg.1544 and 478749.5.peg.1545 and 478749.5.peg.4167) or (478749.5.peg.1690 and 478749.5.peg.170) or (478749.5.peg.1825 and 478749.5.peg.1827) or 478749.5.peg.1966 or 478749.5.peg.2511 or 478749.5.peg.272 or 478749.5.peg.2756 or 478749.5.peg.2853 or 478749.5.peg.299 or (478749.5.peg.3384 and 478749.5.peg.3385) or (478749.5.peg.3443 and 478749.5.peg.3530 and 478749.5.peg.4259) or (478749.5.peg.3877 and 478749.5.peg.3958).
- Dextrin + 5 H2O => 6 D-glucose in the cytosol. Maltodextrin glucosidase (dextrin), encoded by 478749.5.peg.469.
- H2O + Sucrose 6-phosphate => D-Fructose + D-Glucose 6-phosphate in the cytosol. beta-fructofuranosidase (EC 3.2.1.26), encoded by 478749.5.peg.583.
- H2O + Isomaltose, Brachiose => 2 D-glucose in the cytosol. Isomaltose 6-alpha-D-glucanohydrolase, encoded by 478749.5.peg.469.
- H2O + Maltose 6-phosphate => D-Glucose 6-phosphate + D-glucose in the cytosol. maltose-6-phosphate hydrolase, no gene assigned.
- H2O + Trehalose => 2 D-glucose in the cytosol. Alpha, Alpha-Trehalase (EC 3.2.1.28), no gene assigned.
- Maltose + maltotriose => D-glucose + Maltotetraose in the cytosol. Amylomaltase (maltotriose) (EC 2.4.1.25), encoded by 478749.5.peg.135 or 478749.5.peg.3828.
- Maltose + Maltotetraose => D-glucose + maltopentaose in the cytosol. Amylomaltase (maltotetraose) (EC 2.4.1.25), encoded by 478749.5.peg.135 or 478749.5.peg.3828.
- Maltose + maltopentaose => D-glucose + Maltohexaose in the cytosol. Amylomaltase (maltopentaose) (EC 2.4.1.25), encoded by 478749.5.peg.135 or 478749.5.peg.3828.
- Maltose + Maltohexaose => D-glucose + maltoheptaose in the cytosol. Amylomaltase (maltohexaose) (EC 2.4.1.25), encoded by 478749.5.peg.135 or 478749.5.peg.3828.
- H2O + maltoheptaose => D-glucose + Maltohexaose in the cytosol. Maltodextrin glucosidase (maltoheptaose) (EC 3.2.1.20), encoded by 478749.5.peg.469.
- H2O + Maltohexaose => D-glucose + maltopentaose in the cytosol. Maltodextrin glucosidase (maltohexaose) (EC 3.2.1.20), encoded by 478749.5.peg.469.
- H2O + maltopentaose => D-glucose + Maltotetraose in the cytosol. Maltodextrin glucosidase (maltopentaose) (EC 3.2.1.20, 3.2.1.74), encoded by 478749.5.peg.469.
- H2O + Maltotetraose => D-glucose + maltotriose in the cytosol. Maltodextrin glucosidase (maltotetraose), encoded by 478749.5.peg.469.
- H2O + maltotriose => D-glucose + Maltose in the cytosol. Maltodextrin Glucosidase (Maltotriose) (EC 3.2.1.20), encoded by 478749.5.peg.469.
- H2O + Maltose => 2 D-glucose in the cytosol. Alpha-Glucosidase (EC 3.2.1.20), encoded by 478749.5.peg.2693 or 478749.5.peg.469.
- Glycogen + H+ + phosphate <=> D-Glucose 1-phosphate + glycogen(n-1) in the cytosol. Glycogen phosphorylase, encoded by 478749.5.peg.1401 or 478749.5.peg.3040.
- ADP alpha-D-glucoside(2-) + glycogen(n-1) <=> ADP + Glycogen in the cytosol. Glycogen synthase ADPGlc, encoded by 478749.5.peg.3308 or 478749.5.peg.4021.